Lactobacillus salivarius strain AH43348 (Tjmoutinho/Lactobacillus): Amino sugar and nucleotide sugar metabolism
Organism: Ligilactobacillus salivarius
16 reactions and 18 genes.
The model file names no subsystems; reactions are grouped by the subsystem or pathway that their identifiers have in BiGG, VMH, KEGG or MetaCyc, so a group may be only a fragment of its pathway.

reaction | equation | compartment | EC | gene rule | PMID
N-Acetylneuraminate pyruvate-lyase (N-acetyl-D-mannosamine-forming) | Neu5Ac <-> Pyruvate + N-Acetyl-D-mannosamine | cytosol | 2.7.1.59, 4.1.3.3, 4.2.1.66 | 1624__SBML_DOTDSBML_DOT__peg_._2007 or 1624__SBML_DOTDSBML_DOT__peg_._2007 | -
ATP:N-acyl-D-mannosamine 6-phosphotransferase | ATP + N-Acetyl-D-mannosamine <-> ADP + H+ + N-Acetylmannosamine 6-phosphate | cytosol | 2.7.1.60 | 1624__SBML_DOTDSBML_DOT__peg_._2006 | -
N-Acetyl-D-glucosamine 6-phosphate 2-epimerase | N-Acetyl-D-glucosamine 6-phosphate <-> N-Acetylmannosamine 6-phosphate | cytosol | 5.1.3.9 | 1624__SBML_DOTDSBML_DOT__peg_._2008 | -
ATP:L-arabinose 1-phosphotransferase | ATP + L-Arabinose <-> ADP + H+ + beta-L-Arabinose 1-phosphate | cytosol | 2.7.1.46 | 1624__SBML_DOTDSBML_DOT__peg_._1665 | -
CDP-3,6-dideoxy-D-glucose 2-epimerase | CDPparatose <-> CDPtyvelose | cytosol | 5.1.3.10 | 1624__SBML_DOTDSBML_DOT__peg_._957 | -
N-Acetyl-D-glucosamine-6-phosphate amidohydrolase | H2O + N-Acetyl-D-glucosamine 6-phosphate <-> Acetate + D-Glucosamine phosphate | cytosol | 3.5.1.25 | 1624__SBML_DOTDSBML_DOT__peg_._1291 | -
D-glucosamine-6-phosphate aminohydrolase (ketol isomerizing) | H2O + D-Glucosamine phosphate -> NH3 + D-fructose-6-phosphate | cytosol | 3.5.99.6 | 1624__SBML_DOTDSBML_DOT__peg_._1290 | -
D-Glucosamine 1-phosphate 1,6-phosphomutase | D-Glucosamine1-phosphate <-> D-Glucosamine phosphate | cytosol | 5.4.2.10 | 1624__SBML_DOTDSBML_DOT__peg_._824 or 1624__SBML_DOTDSBML_DOT__peg_._856 | -
UDP-N-acetylmuramate:NADP+ oxidoreductase | NADP + UDP-MurNAc <-> NADPH + H+ + UDP-N-acetylglucosamine enolpyruvate | cytosol | 1.1.1.158, 1.3.1.98 | 1624__SBML_DOTDSBML_DOT__peg_._828 | -
Phosphoenolpyruvate:UDP-N-acetyl-D-glucosamine 1-carboxyvinyl-transferase | UDP-N-acetylglucosamine + Phosphoenolpyruvate <-> Phosphate + UDP-N-acetylglucosamine enolpyruvate | cytosol | 2.5.1.7 | 1624__SBML_DOTDSBML_DOT__peg_._2071 or 1624__SBML_DOTDSBML_DOT__peg_._259 | -
Acetyl-CoA:D-glucosamine-1-phosphate N-acetyltransferase | Acetyl-CoA + D-Glucosamine1-phosphate -> CoA + H+ + N-Acetyl-D-glucosamine1-phosphate | cytosol | 2.3.1.157 | 1624__SBML_DOTDSBML_DOT__peg_._2043 and 1624__SBML_DOTDSBML_DOT__peg_._2043 | -
UTP:N-acetyl-alpha-D-glucosamine-1-phosphate uridylyltransferase | UTP + N-Acetyl-D-glucosamine1-phosphate <-> PPi + UDP-N-acetylglucosamine | cytosol | 2.7.7.23 | (1624__SBML_DOTDSBML_DOT__peg_._2043 and 1624__SBML_DOTDSBML_DOT__peg_._2043) or 1624__SBML_DOTDSBML_DOT__peg_._974 | -
UDP-N-acetyl-D-glucosamine 2-epimerase | H2O + UDP-N-acetylglucosamine -> UDP + N-Acetyl-D-mannosamine | cytosol | 3.2.1.183, 5.1.3.14 | 1624__SBML_DOTDSBML_DOT__peg_._957 | -
UDP-N-acetyl-D-glucosamine 4-epimerase | UDP-N-acetylglucosamine <-> UDP-N-acetyl-D-galactosamine | cytosol | 5.1.3.2, 5.1.3.7 | 1624__SBML_DOTDSBML_DOT__peg_._1334 or 1624__SBML_DOTDSBML_DOT__peg_._2116 or 1624__SBML_DOTDSBML_DOT__peg_._642 | -
UDP-N-acetyl-D-glucosamine 2-epimerase | UDP-N-acetylglucosamine <-> UDP-N-acetyl-D-mannosamine | cytosol | 5.1.3.14 | 1624__SBML_DOTDSBML_DOT__peg_._957 | -
ATP:D-galacturonate 1-phosphotransferase | ATP + D-Galacturonate <-> ADP + H+ + D-Galacturonate 1-phosphate | cytosol | 2.7.1.44 | 1624__SBML_DOTDSBML_DOT__peg_._492 | -